Steroid hormone biosynthesis in an organism or community that the file does not name
Subsystem of S2_minglc_871_04-11-2021 (andreas-wagner-uzh/community-assembly-2022), a genome-scale metabolic model of an organism or community that the file does not name. It holds 6 reactions.
The model file names no subsystems; reactions are grouped by the subsystem or pathway that their identifiers have in BiGG, VMH, KEGG or MetaCyc, so a group may be only a fragment of its pathway.

1. 3beta-Hydroxyandrost-5-en-17-one 3-sulfate sulfohydrolase (R03404)
   H2O + Dehydroepiandrosterone sulfate -> Sulfate + DHA  (cytosol)

2. Estradiol-17beta:NADP+ 17-oxidoreductase (R02353)
   NADP + Estradiol <-> NADPH + H+ + Estrone  (cytosol)

3. Estradiol-17beta:NAD+ 17-oxidoreductase (R02352)
   NAD + Estradiol <-> NADH + H+ + Estrone  (cytosol)

4. Testosterone:NADP+ 17-oxidoreductase (R01838)
   NADP + Testosterone <-> NADPH + H+ + Androstenedione  (cytosol)

5. Pregnenolone:NAD+ 3-oxidoreductase (R02216)
   NAD + Pregnenolone <-> NADH + H+ + Progesterone  (cytosol)

6. Estriol:NADP+ 17-oxidoreductase (R04682)
   NADP + Estriol <-> NADPH + H+ + 16alpha-Hydroxyestrone  (cytosol)